One subsystem of 548.605 (emmamglass/ProbioticsAndWomensHealth), a genome-scale metabolic model of Klebsiella aerogenes: 6 reactions and 13 genes.
The model file names no subsystems; reactions are grouped by the subsystem or pathway that their identifiers have in BiGG, VMH, KEGG or MetaCyc, so a group may be only a fragment of its pathway.
Gene identifiers with a prefix, such as psed:DM292_00360, appear to be sequence matches in KEGG and can belong to other species.

- Bactoprenyl diphosphate + H2O → Undecaprenylphosphate + Phosphate + 2 H+ in the cytosol. Undecaprenyl-diphosphate phosphohydrolase (EC 3.6.1.27), encoded by psed:DM292_00360 or ear:CCG33255 or tmai:FVE67_06405 or gtn:GTNG_1294 or eae:EAE_01350 or eae:EAE_14795.
- UDPMurAc(oyl-L-Ala-D-gamma-Glu-L-Lys-D-Ala-D-Ala) + Undecaprenylphosphate ⇌ MurAc(oyl-L-Ala-D-gamma-Glu-L-Lys-D-Ala-D-Ala)-diphospho- undecaprenol + UMP in the cytosol. Udpmurac(Oyl-L-Ala-D-Gamma-Glu-L-Lys-D-Ala-D-Ala):Undecaprenyl-Phosphate Phospho-N-Acetylmuramoyl-Pentapeptide-Transferase (EC 2.7.8.13), encoded by kqu:AVR78_08670.
- Undecaprenylphosphate + UDP-N-acetylmuramoyl-L-alanyl-D-glutamyl-6-carboxy-L-lysyl-D-alanyl- D-alanine ⇌ UMP + Undecaprenyl-diphospho-N-acetylmuramoyl-L-alanyl-D-glutamyl-meso-2-6-diaminopimeloyl-D-alanyl-D-alanine in the cytosol. Udp-N-Acetylmuramoyl-L-Alanyl-Gamma-D-Glutamyl-Meso-2,6-Diaminopimeloyl-D-Alanyl-D-Alanine:Undecaprenyl-Phosphate Phospho-N-Acetylmuramoyl-Pentapeptide-Transferase (EC 2.7.8.13), encoded by kqu:AVR78_08670.
- Undecaprenyl-diphospho-N-acetylmuramoyl-L-alanyl-D-glutamyl-meso-2-6-diaminopimeloyl-D-alanyl-D-alanine + UDP-N-acetylglucosamine ⇌ Undecaprenyl-diphospho-N-acetylmuramoyl--N-acetylglucosamine-L-ala-D-glu-meso-2-6-diaminopimeloyl-D-ala-D-ala + UDP in the cytosol. Udp-N-Acetyl-D-Glucosamine:Undecaprenyl-Diphospho-N-Acetylmuramoyl-L-Alanyl-Gamma-D-Glutamyl-Meso-2,6-Diaminopimeloyl-D-Alanyl-D-Alanine 4-Beta-N-Acetylglucosaminlytransferase (EC 2.4.1.227), encoded by lxy:O159_16300 or eae:EAE_11260.
- MurAc(oyl-L-Ala-D-gamma-Glu-L-Lys-D-Ala-D-Ala)-diphospho- undecaprenol + UDP-N-acetylglucosamine ⇌ Undecaprenyl-diphospho-N-acetylmuramoyl-(N-acetylglucosamine)-L-alanyl-gamma-D-glutamyl-L-lysyl-D-alanyl-D-alanine + UDP in the cytosol. Udp-N-Acetyl-D-Glucosamine:N-Acetyl-Alpha-D-Muramyl(Oyl-L-Ala-Gamma-D-Glu-L-Lys-D-Ala-D-Ala)-Diphosphoundecaprenol 4-Beta-N-Acetylglucosaminlytransferase (EC 2.4.1.227), encoded by lxy:O159_16300 or eae:EAE_11260.
- UDP-N-acetylmuramoyl-L-alanyl-D-glutamyl-L-lysine + ATP + Ala-Ala ⇌ UDP-N-acetylmuramoyl-L-alanyl-D-glutamyl-L-lysyl-D-alanyl-D-alanine + ADP + Phosphate + H+ in the cytosol. Udp-N-Acetylmuramoyl-L-Alanyl-D-Glutamyl-L-Lysine:Alanyl-D-Alanine Ligase (Adp-Forming) (EC 6.3.2.10), encoded by net:Neut_0908 or halk:CUU95_12670 or hmo:HM1_1592 or eae:EAE_11240.

Genes: psed:DM292_00360, ear:CCG33255, tmai:FVE67_06405, gtn:GTNG_1294, eae:EAE_01350, eae:EAE_14795, net:Neut_0908, halk:CUU95_12670, hmo:HM1_1592, eae:EAE_11240, lxy:O159_16300, eae:EAE_11260, kqu:AVR78_08670

Subsystem: Peptidoglycan biosynthesis